Fatty acid biosynthesis in [Clostridium] sp. CAG:273 (metagenomic species pangenome msp_1033)
Subsystem of Gut microbiome atlas model msp_1033, a genome-scale metabolic model of [Clostridium] sp. CAG:273 (metagenomic species pangenome msp_1033). It holds 46 reactions.
The model file names no subsystems; reactions are grouped by the subsystem or pathway that their identifiers have in BiGG, VMH, KEGG or MetaCyc, so a group may be only a fragment of its pathway.

reaction | equation | compartment | EC | gene rule | PMID
Acetyl-CoA:carbon-dioxide ligase (ADP-forming) | ATP + Acetyl-CoA + H2CO3 <-> ADP + Phosphate + H+ + Malonyl-CoA | cytosol | 6.4.1.2 | - | -
malonyl-ACP:[acyl-carrier-protein] transferase | Malonyl-CoA + ACP <-> CoA + Malonyl-acyl-carrierprotein- | cytosol | 2.3.1.0, 2.3.1.39, 2.3.1.85, 2.3.1.86 | - | -
Octanoyl-[acyl-carrier protein]:malonyl-[acyl-carrier-protein] | H+ + Octanoyl-ACP + Malonyl-acyl-carrierprotein- -> CO2 + 3-oxodecanoyl-acp + ACP | cytosol | 2.3.1.41, 2.3.1.85, 2.3.1.86, 2.3.1.179, 2.3.1.180 | - | -
(3R)-3-Hydroxydecanoyl-[acyl-carrier-protein]:NADP+ oxidoreductase | NADPH + H+ + 3-oxodecanoyl-acp -> NADP + (R)-3-Hydroxydecanoyl-[acyl-carrier protein] | cytosol | 1.1.1.100, 2.3.1.85, 2.3.1.86 | - | -
(3R)-3-Hydroxybutanoyl-[acyl-carrier-protein] hydro-lyase | (R)-3-Hydroxydecanoyl-[acyl-carrier protein] <-> H2O + (2E)-Decenoyl-[acp] | cytosol | 2.3.1.85, 2.3.1.86, 4.2.1.58, 4.2.1.60, 4.2.1.61 | - | -
Decanoyl-[acyl-carrier protein]:malonyl-CoA | NADH + H+ + (2E)-Decenoyl-[acp] -> NAD + Decanoyl-ACP | cytosol | 1.3.1.9, 2.3.1.86 | - | -
Decanoyl-[acyl-carrier protein]:malonyl-[acyl-carrier-protein] | H+ + Decanoyl-ACP + Malonyl-acyl-carrierprotein- -> CO2 + 3-oxododecanoyl-acp + ACP | cytosol | 2.3.1.41, 2.3.1.85, 2.3.1.86, 2.3.1.179, 2.3.1.180 | - | -
(3R)-3-Hydroxydodecanoyl-[acyl-carrier-protein]:NADP+ oxidoreductase | NADPH + H+ + 3-oxododecanoyl-acp -> NADP + D-3-Hydroxydodecanoyl-[acp] | cytosol | 1.1.1.100, 2.3.1.85, 2.3.1.86 | - | -
(3R)-3-Hydroxybutanoyl-[acyl-carrier-protein] hydro-lyase | D-3-Hydroxydodecanoyl-[acp] <-> H2O + (2E)-Dodecenoyl-[acp] | cytosol | 2.3.1.85, 2.3.1.86, 4.2.1.58, 4.2.1.60, 4.2.1.61 | - | -
Dodecanoyl-[acyl-carrier protein]:malonyl-CoA | NADH + H+ + (2E)-Dodecenoyl-[acp] -> NAD + Dodecanoyl-ACP | cytosol | 1.3.1.9, 2.3.1.86 | - | -
dodecanoyl-[acyl-carrier-protein]:malonyl-[acyl-carrier-protein] | H+ + Dodecanoyl-ACP + Malonyl-acyl-carrierprotein- -> CO2 + 3-oxotetradecanoyl-acp + ACP | cytosol | 2.3.1.41, 2.3.1.85, 2.3.1.86, 2.3.1.179, 2.3.1.180 | - | -
(3R)-3-Hydroxytetradecanoyl-[acyl-carrier-protein]:NADP+ | NADPH + H+ + 3-oxotetradecanoyl-acp -> NADP + HMA | cytosol | 1.1.1.100, 2.3.1.85, 2.3.1.86 | - | -
(3R)-3-Hydroxypalmitoyl-[acyl-carrier-protein] hydro-lyase | HMA <-> H2O + (2E)-Tetradecenoyl-[acp] | cytosol | 2.3.1.85, 2.3.1.86, 4.2.1.61 | - | -
Tetradecanoyl-[acyl-carrier protein]:malonyl-CoA | NADH + H+ + (2E)-Tetradecenoyl-[acp] -> NAD + Myristoyl-ACP | cytosol | 1.3.1.9, 2.3.1.86 | - | -
Tetradecanoyl-[acyl-carrier protein]:malonyl-[acyl-carrier-protein] | H+ + Myristoyl-ACP + Malonyl-acyl-carrierprotein- -> CO2 + 3-oxohexadecanoyl-acp + ACP | cytosol | 2.3.1.41, 2.3.1.85, 2.3.1.86, 2.3.1.179, 2.3.1.180 | - | -
(3R)-3-Hydroxypalmitoyl-[acyl-carrier-protein]:NADP+ oxidoreductase | NADPH + H+ + 3-oxohexadecanoyl-acp -> NADP + R-3-hydroxypalmitoyl-acyl-carrierprotein- | cytosol | 1.1.1.100, 2.3.1.85, 2.3.1.86 | - | -
(3R)-3-Hydroxypalmitoyl-[acyl-carrier-protein] hydro-lyase | R-3-hydroxypalmitoyl-acyl-carrierprotein- <-> H2O + (2E)-Hexadecenoyl-[acp] | cytosol | 2.3.1.85, 2.3.1.86, 4.2.1.61 | - | -
Hexadecanoyl-[acyl-carrier protein]:malonyl-CoA | NADH + H+ + (2E)-Hexadecenoyl-[acp] -> NAD + hexadecanoyl-acp | cytosol | 1.3.1.9, 2.3.1.86 | - | -
Hexadecanoyl-[acyl-carrier protein:malonyl-CoA | NADPH + H+ + (2E)-Hexadecenoyl-[acp] -> NADP + hexadecanoyl-acp | cytosol | 1.3.1.10, 2.3.1.85 | - | -
Tetradecanoyl-[acyl-carrier protein]:malonyl-CoA | NADPH + H+ + (2E)-Tetradecenoyl-[acp] -> NADP + Myristoyl-ACP | cytosol | 1.3.1.10, 2.3.1.85 | - | -
Dodecanoyl-[acyl-carrier-protein] hydrolase | H2O + Dodecanoyl-ACP -> H+ + ddca + ACP | cytosol | 3.1.2.21, 3.1.2.14 | - | -
Dodecanoyl-[acyl-carrier protein]: malonyl-CoA | NADPH + H+ + (2E)-Dodecenoyl-[acp] -> NADP + Dodecanoyl-ACP | cytosol | 1.3.1.10, 2.3.1.85 | - | -
fatty-acyl-ACP hydrolase | H2O + Decanoyl-ACP -> H+ + Decanoate + ACP | cytosol | 3.1.2.14, 3.1.2.- | - | -
Decanoyl-[acyl-carrier protein]:malonyl-CoA | NADPH + H+ + (2E)-Decenoyl-[acp] -> NADP + Decanoyl-ACP | cytosol | 1.3.1.10, 2.3.1.85 | - | -
butyryl-[acyl-carrier protein]:malonyl-[acyl-carrier-protein] | H+ + Butyryl-ACP + Malonyl-acyl-carrierprotein- -> CO2 + 3-Oxohexanoyl-[acp] + ACP | cytosol | 2.3.1.41, 2.3.1.85, 2.3.1.86, 2.3.1.179, 2.3.1.180 | - | -
(3R)-3-Hydroxyhexanoyl-[acyl-carrier-protein]:NADP+ oxidoreductase | NADPH + H+ + 3-Oxohexanoyl-[acp] -> NADP + D-3-Hydroxyhexanoyl-[acp] | cytosol | 1.1.1.100, 2.3.1.85, 2.3.1.86 | - | -
(3R)-3-Hydroxybutanoyl-[acyl-carrier-protein] hydro-lyase | D-3-Hydroxyhexanoyl-[acp] <-> H2O + (2E)-Hexenoyl-[acp] | cytosol | 2.3.1.85, 2.3.1.86, 4.2.1.58 | - | -
Hexanoyl-[acyl-carrier protein]:malonyl-CoA | NADH + H+ + (2E)-Hexenoyl-[acp] -> NAD + Hexanoyl-ACP | cytosol | 1.3.1.9, 2.3.1.86 | - | -
hexanoyl-[acyl-carrier protein]:malonyl-[acyl-carrier-protein] | H+ + Hexanoyl-ACP + Malonyl-acyl-carrierprotein- -> CO2 + 3-oxooctanoyl-acp + ACP | cytosol | 2.3.1.41, 2.3.1.85, 2.3.1.86, 2.3.1.179, 2.3.1.180 | - | -
(3R)-3-Hydroxyoctanoyl-[acyl-carrier-protein]:NADP+ oxidoreductase | NADPH + H+ + 3-oxooctanoyl-acp -> NADP + (R)-3-Hydroxyoctanoyl-[acyl-carrier protein] | cytosol | 1.1.1.100, 2.3.1.85, 2.3.1.86 | - | -
(3R)-3-Hydroxybutanoyl-[acyl-carrier-protein] hydro-lyase | (R)-3-Hydroxyoctanoyl-[acyl-carrier protein] <-> H2O + (2E)-Octenoyl-[acp] | cytosol | 2.3.1.85, 2.3.1.86, 4.2.1.58, 4.2.1.59, 4.2.1.61 | - | -
Octanoyl-[acyl-carrier protein]:malonyl-CoA | NADH + H+ + (2E)-Octenoyl-[acp] -> NAD + Octanoyl-ACP | cytosol | 1.3.1.9, 2.3.1.86 | - | -
fatty-acyl-ACP hydrolase | H2O + Octanoyl-ACP -> H+ + octanoate + ACP | cytosol | 3.1.2.14, 3.1.2.- | - | -
Octanoyl-[acyl-carrier protein]:malonyl-CoA | NADPH + H+ + (2E)-Octenoyl-[acp] -> NADP + Octanoyl-ACP | cytosol | 1.3.1.10, 2.3.1.85 | - | -
Hexanoyl-[acyl-carrier protein]:oxoacyl- and enoyl-reducing and | NADPH + H+ + (2E)-Hexenoyl-[acp] -> NADP + Hexanoyl-ACP | cytosol | 1.3.1.10, 2.3.1.85 | - | -
Acyl-[acyl-carrier-protein]:malonyl-[acyl-carrier-protein] | H+ + Malonyl-acyl-carrierprotein- + Acetyl-ACP -> CO2 + Acetoacetyl-ACP + ACP | cytosol | 2.3.1.41, 2.3.1.85, 2.3.1.86, 2.3.1.179, 2.3.1.180 | - | -
(3R)-3-Hydroxybutanoyl-[acyl-carrier protein]:NADP+ oxidoreductase | NADP + (R)-3-Hydroxybutanoyl-[acyl-carrier protein] <-> NADPH + H+ + Acetoacetyl-ACP | cytosol | 1.1.1.100, 2.3.1.85, 2.3.1.86 | - | -
Palmitate:CoA ligase (AMP-forming) | ATP + CoA + H+ + Palmitate -> PPi + AMP + Palmitoyl-CoA | cytosol | 6.2.1.3 | - | -
(3R)-3-Hydroxybutanoyl-[acyl-carrier-protein] hydro-lyase | (R)-3-Hydroxybutanoyl-[acyl-carrier protein] <-> H2O + But-2-enoyl-[acyl-carrier protein] | cytosol | 4.2.1.58 | - | -
Butyryl-[acyl-carrier protein]:malonyl-CoA | NADH + H+ + But-2-enoyl-[acyl-carrier protein] -> NAD + Butyryl-ACP | cytosol | 1.3.1.9, 2.3.1.86 | - | -
Butyryl-[acyl-carrier protein]:malonyl-CoA | NADPH + H+ + But-2-enoyl-[acyl-carrier protein] -> NADP + Butyryl-ACP | cytosol | 1.3.1.10 | - | -
Oleoyl-[acyl-carrier-protein] hydrolase | H2O + Octadecenoyl-ACP -> H+ + Oleate + ACP | cytosol | 3.1.2.14 | - | -
3oxoacyl-acp reductase (c18:0) | NADPH + H+ + 3-Oxostearoyl-[acp] -> NADP + 3-Hydroxystearoyl-[acp] | cytosol | 1.1.1.100 | - | -
3hydroxyacyl-acp dehydratase (c18:0) | H2O + (2E)-Octadecenoyl-[acp] -> 3-Hydroxystearoyl-[acp] | cytosol | 4.2.1.- | - | -
rxn07579 | NADH + H+ + (2E)-Octadecenoyl-[acp] -> NAD + Stearoyl-[acyl-carrier protein] | cytosol | 1.3.1.- | - | -
fatty-acyl-ACP hydrolase | H2O + Octadecanoyl-ACP -> H+ + ocdca + ACP | cytosol | 3.1.2.14 | - | -